Generated from BioCyc Pathway/Genome Database (bernardnguyen/RetSynth): Reactions with no subsystem (part 31 of 43)
Organism: an organism or community that the file does not name
8972 reactions and 2146 genes.

6493. RXN0-7206-INDOLE-TETRAHYDRO-THIAZOLE//INDOLE-TETRAHYDRO-THIAZOLE.55.
   indole carboxyl tetrahydro-thiazole [CCO-PERI-BAC] <=> indole carboxyl tetrahydro-thiazole [CCO-EXTRACELLULAR]
   Genes: (b0929) or (b2215) or (b0241)

6494. RXN0-7206-INDOLE-CARBOXYL-THIAZOLE//INDOLE-CARBOXYL-THIAZOLE.51.
   indole carboxyl thiazole [CCO-PERI-BAC] <=> indole carboxyl thiazole [CCO-EXTRACELLULAR]
   Genes: (b0929) or (b2215) or (b0241)

6495. RXN0-7206-INDOLE-CARBOXY-HYDRO-THIAZOLE//INDOLE-CARBOXY-HYDRO-THIAZOLE.61.
   dihydrocamalexate [CCO-PERI-BAC] <=> dihydrocamalexate [CCO-EXTRACELLULAR]
   Genes: (b0929) or (b2215) or (b0241)

6496. RXN0-7206-CPD-8914//CPD-8914.19.
   N-methyl-3-aminomethylindole [CCO-PERI-BAC] <=> N-methyl-3-aminomethylindole [CCO-EXTRACELLULAR]
   Genes: (b0929) or (b2215) or (b0241)

6497. RXN0-7206-CPD-8913//CPD-8913.19.
   3-aminomethylindole [CCO-PERI-BAC] <=> 3-aminomethylindole [CCO-EXTRACELLULAR]
   Genes: (b0929) or (b2215) or (b0241)

6498. RXN0-7206-CPD-6367//CPD-6367.19.
   TRIBOA [CCO-PERI-BAC] <=> TRIBOA [CCO-EXTRACELLULAR]
   Genes: (b0929) or (b2215) or (b0241)

6499. RXN0-7206-CPD-6366//CPD-6366.19.
   DIMBOA [CCO-PERI-BAC] <=> DIMBOA [CCO-EXTRACELLULAR]
   Genes: (b0929) or (b2215) or (b0241)

6500. RXN0-7206-CPD-6365//CPD-6365.19.
   DIBOA [CCO-PERI-BAC] <=> DIBOA [CCO-EXTRACELLULAR]
   Genes: (b0929) or (b2215) or (b0241)

6501. RXN0-7206-CPD-6364//CPD-6364.19.
   HBOA [CCO-PERI-BAC] <=> HBOA [CCO-EXTRACELLULAR]
   Genes: (b0929) or (b2215) or (b0241)

6502. RXN0-7206-CPD-6362//CPD-6362.19.
   3-hydroxyindolin-2-one [CCO-PERI-BAC] <=> 3-hydroxyindolin-2-one [CCO-EXTRACELLULAR]
   Genes: (b0929) or (b2215) or (b0241)

6503. RXN0-7206-CPD-6361//CPD-6361.19.
   indolin-2-one [CCO-PERI-BAC] <=> indolin-2-one [CCO-EXTRACELLULAR]
   Genes: (b0929) or (b2215) or (b0241)

6504. RXN0-7206-CPD-18144//CPD-18144.21.
   indolin-3-one [CCO-PERI-BAC] <=> indolin-3-one [CCO-EXTRACELLULAR]
   Genes: (b0929) or (b2215) or (b0241)

6505. RXN0-7206-CPD-18142//CPD-18142.21.
   indol-7-one [CCO-PERI-BAC] <=> indol-7-one [CCO-EXTRACELLULAR]
   Genes: (b0929) or (b2215) or (b0241)

6506. RXN0-7206-CPD-18141//CPD-18141.21.
   indol-6-one [CCO-PERI-BAC] <=> indol-6-one [CCO-EXTRACELLULAR]
   Genes: (b0929) or (b2215) or (b0241)

6507. RXN0-7206-CPD-18140//CPD-18140.21.
   indol-5-one [CCO-PERI-BAC] <=> indol-5-one [CCO-EXTRACELLULAR]
   Genes: (b0929) or (b2215) or (b0241)

6508. RXN0-7206-CPD-18139//CPD-18139.21.
   indol-4-one [CCO-PERI-BAC] <=> indol-4-one [CCO-EXTRACELLULAR]
   Genes: (b0929) or (b2215) or (b0241)

6509. RXN0-7206-CPD-18138//CPD-18138.21.
   indol-3-one [CCO-PERI-BAC] <=> indol-3-one [CCO-EXTRACELLULAR]
   Genes: (b0929) or (b2215) or (b0241)

6510. RXN0-7206-CPD-18137//CPD-18137.21.
   indol-2-one [CCO-PERI-BAC] <=> indol-2-one [CCO-EXTRACELLULAR]
   Genes: (b0929) or (b2215) or (b0241)

6511. RXN0-7206-CPD-6562//CPD-6562.19.
   DIMBOA-beta-D-glucoside [CCO-PERI-BAC] <=> DIMBOA-beta-D-glucoside [CCO-EXTRACELLULAR]
   Genes: (b0929) or (b2215) or (b0241)

6512. RXN0-7206-CPD-6561//CPD-6561.19.
   HMDBOA-glucoside [CCO-PERI-BAC] <=> HMDBOA-glucoside [CCO-EXTRACELLULAR]
   Genes: (b0929) or (b2215) or (b0241)

6513. RXN0-7206-CPD-16740//CPD-16740.21.
   14,15-epoxyemindole-SB [CCO-PERI-BAC] <=> 14,15-epoxyemindole-SB [CCO-EXTRACELLULAR]
   Genes: (b0929) or (b2215) or (b0241)

6514. RXN0-7206-CPD-16738//CPD-16738.21.
   emindole-SB [CCO-PERI-BAC] <=> emindole-SB [CCO-EXTRACELLULAR]
   Genes: (b0929) or (b2215) or (b0241)

6515. RXN0-7206-CPD-16737//CPD-16737.21.
   10,11-epoxy-3-geranylgeranylindole [CCO-PERI-BAC] <=> 10,11-epoxy-3-geranylgeranylindole [CCO-EXTRACELLULAR]
   Genes: (b0929) or (b2215) or (b0241)

6516. RXN0-7206-CPD-16736//CPD-16736.21.
   3-geranylgeranylindole [CCO-PERI-BAC] <=> 3-geranylgeranylindole [CCO-EXTRACELLULAR]
   Genes: (b0929) or (b2215) or (b0241)

6517. RXN0-7206-CPD-16745//CPD-16745.21.
   21,22-diprenylpaxilline [CCO-PERI-BAC] <=> 21,22-diprenylpaxilline [CCO-EXTRACELLULAR]
   Genes: (b0929) or (b2215) or (b0241)

6518. RXN0-7206-CPD-16744//CPD-16744.21.
   paxilline [CCO-PERI-BAC] <=> paxilline [CCO-EXTRACELLULAR]
   Genes: (b0929) or (b2215) or (b0241)

6519. RXN0-7206-CPD-17204//CPD-17204.21.
   lolitriol [CCO-PERI-BAC] <=> lolitriol [CCO-EXTRACELLULAR]
   Genes: (b0929) or (b2215) or (b0241)

6520. RXN0-7206-CPD-17203//CPD-17203.21.
   lolitrem E [CCO-PERI-BAC] <=> lolitrem E [CCO-EXTRACELLULAR]
   Genes: (b0929) or (b2215) or (b0241)

6521. RXN0-7206-CPD-17202//CPD-17202.21.
   lolitrem B [CCO-PERI-BAC] <=> lolitrem B [CCO-EXTRACELLULAR]
   Genes: (b0929) or (b2215) or (b0241)

6522. RXN0-7206-CPD-17201//CPD-17201.21.
   20,21-diprenylterpendole C [CCO-PERI-BAC] <=> 20,21-diprenylterpendole C [CCO-EXTRACELLULAR]
   Genes: (b0929) or (b2215) or (b0241)

6523. RXN0-7206-CPD-17200//CPD-17200.21.
   20,21-diprenylterpendole J [CCO-PERI-BAC] <=> 20,21-diprenylterpendole J [CCO-EXTRACELLULAR]
   Genes: (b0929) or (b2215) or (b0241)

6524. RXN0-7206-CPD-17199//CPD-17199.21.
   20,21-diprenylterpendole I [CCO-PERI-BAC] <=> 20,21-diprenylterpendole I [CCO-EXTRACELLULAR]
   Genes: (b0929) or (b2215) or (b0241)

6525. RXN0-7206-CPD-17198//CPD-17198.21.
   terpendole C [CCO-PERI-BAC] <=> terpendole C [CCO-EXTRACELLULAR]
   Genes: (b0929) or (b2215) or (b0241)

6526. RXN0-7206-CPD-17197//CPD-17197.21.
   terpendole J [CCO-PERI-BAC] <=> terpendole J [CCO-EXTRACELLULAR]
   Genes: (b0929) or (b2215) or (b0241)

6527. RXN0-7206-CPD-17196//CPD-17196.21.
   terpendole I [CCO-PERI-BAC] <=> terpendole I [CCO-EXTRACELLULAR]
   Genes: (b0929) or (b2215) or (b0241)

6528. RXN0-7206-CPD-17195//CPD-17195.21.
   terpendole B [CCO-PERI-BAC] <=> terpendole B [CCO-EXTRACELLULAR]
   Genes: (b0929) or (b2215) or (b0241)

6529. RXN0-7206-CPD-17194//CPD-17194.21.
   terpendole G [CCO-PERI-BAC] <=> terpendole G [CCO-EXTRACELLULAR]
   Genes: (b0929) or (b2215) or (b0241)

6530. RXN0-7206-CPD-17192//CPD-17192.21.
   terpendole F [CCO-PERI-BAC] <=> terpendole F [CCO-EXTRACELLULAR]
   Genes: (b0929) or (b2215) or (b0241)

6531. RXN0-7206-CPD-16966//CPD-16966.21.
   beta-aflatrem [CCO-PERI-BAC] <=> beta-aflatrem [CCO-EXTRACELLULAR]
   Genes: (b0929) or (b2215) or (b0241)

6532. RXN0-7206-CPD-16963//CPD-16963.21.
   aflatrem [CCO-PERI-BAC] <=> aflatrem [CCO-EXTRACELLULAR]
   Genes: (b0929) or (b2215) or (b0241)

6533. RXN0-7206-CPD-16962//CPD-16962.21.
   paspalinine [CCO-PERI-BAC] <=> paspalinine [CCO-EXTRACELLULAR]
   Genes: (b0929) or (b2215) or (b0241)

6534. RXN0-7206-CPD-16961//CPD-16961.21.
   paspalicine [CCO-PERI-BAC] <=> paspalicine [CCO-EXTRACELLULAR]
   Genes: (b0929) or (b2215) or (b0241)

6535. RXN0-7206-CPD-16956//CPD-16956.21.
   terpendole E [CCO-PERI-BAC] <=> terpendole E [CCO-EXTRACELLULAR]
   Genes: (b0929) or (b2215) or (b0241)

6536. RXN0-7206-CPD-16753//CPD-16753.21.
   beta-paxitriol [CCO-PERI-BAC] <=> beta-paxitriol [CCO-EXTRACELLULAR]
   Genes: (b0929) or (b2215) or (b0241)

6537. RXN0-7206-CPD-16752//CPD-16752.21.
   alpha-paxitriol [CCO-PERI-BAC] <=> alpha-paxitriol [CCO-EXTRACELLULAR]
   Genes: (b0929) or (b2215) or (b0241)

6538. RXN0-7206-CPD-16751//CPD-16751.21.
   alpha-10-hydroxy-12-demethyl-11,12-dehydropaspaline [CCO-PERI-BAC] <=> alpha-10-hydroxy-12-demethyl-11,12-dehydropaspaline [CCO-EXTRACELLULAR]
   Genes: (b0929) or (b2215) or (b0241)

6539. RXN0-7206-CPD-16743//CPD-16743.21.
   13-desoxypaxilline [CCO-PERI-BAC] <=> 13-desoxypaxilline [CCO-EXTRACELLULAR]
   Genes: (b0929) or (b2215) or (b0241)

6540. RXN0-7206-CPD-16742//CPD-16742.21.
   beta-10-hydroxy-12-demethyl-11,12-dehydropaspaline [CCO-PERI-BAC] <=> beta-10-hydroxy-12-demethyl-11,12-dehydropaspaline [CCO-EXTRACELLULAR]
   Genes: (b0929) or (b2215) or (b0241)

6541. RXN0-7206-CPD-16741//CPD-16741.21.
   paspaline [CCO-PERI-BAC] <=> paspaline [CCO-EXTRACELLULAR]
   Genes: (b0929) or (b2215) or (b0241)

6542. RXN0-7206-INDOLE-3-GLYCEROL-P//INDOLE-3-GLYCEROL-P.41.
   (1S,2R)-1-C-(indol-3-yl)glycerol 3-phosphate [CCO-PERI-BAC] <=> (1S,2R)-1-C-(indol-3-yl)glycerol 3-phosphate [CCO-EXTRACELLULAR]
   Genes: (b0929) or (b2215) or (b0241)

6543. RXN0-7206-CPD-16985//CPD-16985.21.
   ardeemin [CCO-PERI-BAC] <=> ardeemin [CCO-EXTRACELLULAR]
   Genes: (b0929) or (b2215) or (b0241)

6544. RXN0-7206-CPD-16984//CPD-16984.21.
   ardeemin FQ [CCO-PERI-BAC] <=> ardeemin FQ [CCO-EXTRACELLULAR]
   Genes: (b0929) or (b2215) or (b0241)

6545. RXN0-7206-CPD-16972//CPD-16972.21.
   fumiquinazoline D [CCO-PERI-BAC] <=> fumiquinazoline D [CCO-EXTRACELLULAR]
   Genes: (b0929) or (b2215) or (b0241)

6546. RXN0-7206-CPD-16971//CPD-16971.21.
   fumiquinazoline C [CCO-PERI-BAC] <=> fumiquinazoline C [CCO-EXTRACELLULAR]
   Genes: (b0929) or (b2215) or (b0241)

6547. RXN0-7206-CPD-16970//CPD-16970.21.
   fumiquinazoline A [CCO-PERI-BAC] <=> fumiquinazoline A [CCO-EXTRACELLULAR]
   Genes: (b0929) or (b2215) or (b0241)

6548. RXN0-7206-CPD-16968//CPD-16968.21.
   fumiquinazoline F [CCO-PERI-BAC] <=> fumiquinazoline F [CCO-EXTRACELLULAR]
   Genes: (b0929) or (b2215) or (b0241)

6549. RXN0-7206-CPD-11870//CPD-11870.21.
   (+)-(alphaS,betaS)-guaiacylglycerol-beta-guaiacyl ether [CCO-PERI-BAC] <=> (+)-(alphaS,betaS)-guaiacylglycerol-beta-guaiacyl ether [CCO-EXTRACELLULAR]
   Genes: (b0929) or (b2215) or (b0241)

6550. RXN0-7206-CPD-11869//CPD-11869.21.
   (-)-(alphaR,betaR)-guaiacylglycerol-beta-guaiacyl ether [CCO-PERI-BAC] <=> (-)-(alphaR,betaR)-guaiacylglycerol-beta-guaiacyl ether [CCO-EXTRACELLULAR]
   Genes: (b0929) or (b2215) or (b0241)

6551. RXN0-7206-CPD-11868//CPD-11868.21.
   (+)-(alphaR,betaS)-guaiacylglycerol-beta-guaiacyl ether [CCO-PERI-BAC] <=> (+)-(alphaR,betaS)-guaiacylglycerol-beta-guaiacyl ether [CCO-EXTRACELLULAR]
   Genes: (b0929) or (b2215) or (b0241)

6552. RXN0-7206-CPD-11867//CPD-11867.21.
   (-)-(alphaS,betaR)-guaiacylglycerol-beta-guaiacyl ether [CCO-PERI-BAC] <=> (-)-(alphaS,betaR)-guaiacylglycerol-beta-guaiacyl ether [CCO-EXTRACELLULAR]
   Genes: (b0929) or (b2215) or (b0241)

6553. RXN0-7206-VANILLYL_MANDELATE//VANILLYL_MANDELATE.39.
   vanillyl mandelate [CCO-PERI-BAC] <=> vanillyl mandelate [CCO-EXTRACELLULAR]
   Genes: (b0929) or (b2215) or (b0241)

6554. RXN0-7206-CPD-7651//CPD-7651.19.
   homovanillate [CCO-PERI-BAC] <=> homovanillate [CCO-EXTRACELLULAR]
   Genes: (b0929) or (b2215) or (b0241)

6555. RXN0-7206-CPD-7650//CPD-7650.19.
   3-methoxytyramine [CCO-PERI-BAC] <=> 3-methoxytyramine [CCO-EXTRACELLULAR]
   Genes: (b0929) or (b2215) or (b0241)

6556. RXN0-7206-CPD-400//CPD-400.17.
   guaiacol [CCO-PERI-BAC] <=> guaiacol [CCO-EXTRACELLULAR]
   Genes: (b0929) or (b2215) or (b0241)

6557. RXN0-7206-CPD-19196//CPD-19196.21.
   guaiacol 2-O-beta-D-glucopyranosyl-(1 -> 2)-[O-beta-D-xylopyranosyl-(1 -> 6)]-O-beta-D-glucopyranoside [CCO-PERI-BAC] <=> guaiacol 2-O-beta-D-glucopyranosyl-(1 -> 2)-[O-beta-D-xylopyranosyl-(1 -> 6)]-O-beta-D-glucopyranoside [CCO-EXTRACELLULAR]
   Genes: (b0929) or (b2215) or (b0241)

6558. RXN0-7206-CPD-11877//CPD-11877.21.
   metanephrine [CCO-PERI-BAC] <=> metanephrine [CCO-EXTRACELLULAR]
   Genes: (b0929) or (b2215) or (b0241)

6559. RXN0-7206-CPD-11875//CPD-11875.21.
   normetanephrine [CCO-PERI-BAC] <=> normetanephrine [CCO-EXTRACELLULAR]
   Genes: (b0929) or (b2215) or (b0241)

6560. RXN0-7206-CPD-11497//CPD-11497.21.
   3-methoxy-4-hydroxyphenylglycol [CCO-PERI-BAC] <=> 3-methoxy-4-hydroxyphenylglycol [CCO-EXTRACELLULAR]
   Genes: (b0929) or (b2215) or (b0241)

6561. RXN0-7206-CPD-11496//CPD-11496.21.
   3-O-methyldopa [CCO-PERI-BAC] <=> 3-O-methyldopa [CCO-EXTRACELLULAR]
   Genes: (b0929) or (b2215) or (b0241)

6562. RXN0-7206-CPD0-1487//CPD0-1487.21.
   5-fluoroanthranilate [CCO-PERI-BAC] <=> 5-fluoroanthranilate [CCO-EXTRACELLULAR]
   Genes: (b0929) or (b2215) or (b0241)

6563. RXN0-7206-CPD-18912//CPD-18912.21.
   4-fluorophenol [CCO-PERI-BAC] <=> 4-fluorophenol [CCO-EXTRACELLULAR]
   Genes: (b0929) or (b2215) or (b0241)

6564. RXN0-7206-CPD-10613//CPD-10613.21.
   3-fluorocatechol [CCO-PERI-BAC] <=> 3-fluorocatechol [CCO-EXTRACELLULAR]
   Genes: (b0929) or (b2215) or (b0241)

6565. RXN0-7206-CPD-10878//CPD-10878.21.
   5-chloro-3-fluorocatechol [CCO-PERI-BAC] <=> 5-chloro-3-fluorocatechol [CCO-EXTRACELLULAR]
   Genes: (b0929) or (b2215) or (b0241)

6566. RXN0-7206-CPD-10877//CPD-10877.21.
   3-chloro-6-fluorocatechol [CCO-PERI-BAC] <=> 3-chloro-6-fluorocatechol [CCO-EXTRACELLULAR]
   Genes: (b0929) or (b2215) or (b0241)

6567. RXN0-7206-CPD-10876//CPD-10876.21.
   3-chloro-5-fluorocatechol [CCO-PERI-BAC] <=> 3-chloro-5-fluorocatechol [CCO-EXTRACELLULAR]
   Genes: (b0929) or (b2215) or (b0241)

6568. RXN0-7206-TRICHLOROPHENOL//TRICHLOROPHENOL.33.
   2,4,6-trichlorophenol [CCO-PERI-BAC] <=> 2,4,6-trichlorophenol [CCO-EXTRACELLULAR]
   Genes: (b0929) or (b2215) or (b0241)

6569. RXN0-7206-PENTACHLOROPHENOL//PENTACHLOROPHENOL.37.
   pentachlorophenol [CCO-PERI-BAC] <=> pentachlorophenol [CCO-EXTRACELLULAR]
   Genes: (b0929) or (b2215) or (b0241)

6570. RXN0-7206-O-DICHLOROBENZENE//O-DICHLOROBENZENE.37.
   1,2-dichlorobenzene [CCO-PERI-BAC] <=> 1,2-dichlorobenzene [CCO-EXTRACELLULAR]
   Genes: (b0929) or (b2215) or (b0241)

6571. RXN0-7206-CPD-9158//CPD-9158.19.
   2-amino-5-chlorophenol [CCO-PERI-BAC] <=> 2-amino-5-chlorophenol [CCO-EXTRACELLULAR]
   Genes: (b0929) or (b2215) or (b0241)

6572. RXN0-7206-CPD-9152//CPD-9152.19.
   4-chlorocatechol [CCO-PERI-BAC] <=> 4-chlorocatechol [CCO-EXTRACELLULAR]
   Genes: (b0929) or (b2215) or (b0241)

6573. RXN0-7206-CPD-9151//CPD-9151.19.
   3-chlorocatechol [CCO-PERI-BAC] <=> 3-chlorocatechol [CCO-EXTRACELLULAR]
   Genes: (b0929) or (b2215) or (b0241)

6574. RXN0-7206-CPD-9131//CPD-9131.19.
   2-amino-4-chlorophenol [CCO-PERI-BAC] <=> 2-amino-4-chlorophenol [CCO-EXTRACELLULAR]
   Genes: (b0929) or (b2215) or (b0241)

6575. RXN0-7206-CPD-3486//CPD-3486.19.
   3-chlorobenzoate [CCO-PERI-BAC] <=> 3-chlorobenzoate [CCO-EXTRACELLULAR]
   Genes: (b0929) or (b2215) or (b0241)

6576. RXN0-7206-CPD-19227//CPD-19227.21.
   2,4-dichlorobenzaldehyde [CCO-PERI-BAC] <=> 2,4-dichlorobenzaldehyde [CCO-EXTRACELLULAR]
   Genes: (b0929) or (b2215) or (b0241)

6577. RXN0-7206-CPD-18116//CPD-18116.21.
   4-chloro-3-methylcatechol [CCO-PERI-BAC] <=> 4-chloro-3-methylcatechol [CCO-EXTRACELLULAR]
   Genes: (b0929) or (b2215) or (b0241)

6578. RXN0-7206-CPD-18115//CPD-18115.21.
   2-chloro-6-nitrotoluene [CCO-PERI-BAC] <=> 2-chloro-6-nitrotoluene [CCO-EXTRACELLULAR]
   Genes: (b0929) or (b2215) or (b0241)

6579. RXN0-7206-CPD-18114//CPD-18114.21.
   3-chloro-4-methylcatechol [CCO-PERI-BAC] <=> 3-chloro-4-methylcatechol [CCO-EXTRACELLULAR]
   Genes: (b0929) or (b2215) or (b0241)

6580. RXN0-7206-CPD-18113//CPD-18113.21.
   2-chloro-4-nitrotoluene [CCO-PERI-BAC] <=> 2-chloro-4-nitrotoluene [CCO-EXTRACELLULAR]
   Genes: (b0929) or (b2215) or (b0241)

6581. RXN0-7206-CPD-16802//CPD-16802.21.
   3,5,6-trichloro-2-pyridone [CCO-PERI-BAC] <=> 3,5,6-trichloro-2-pyridone [CCO-EXTRACELLULAR]
   Genes: (b0929) or (b2215) or (b0241)

6582. RXN0-7206-CPD-16801//CPD-16801.21.
   3,5,6-trichloro-2-pyridinol [CCO-PERI-BAC] <=> 3,5,6-trichloro-2-pyridinol [CCO-EXTRACELLULAR]
   Genes: (b0929) or (b2215) or (b0241)

6583. RXN0-7206-CPD-16775//CPD-16775.21.
   diuron [CCO-PERI-BAC] <=> diuron [CCO-EXTRACELLULAR]
   Genes: (b0929) or (b2215) or (b0241)

6584. RXN0-7206-CPD-16760//CPD-16760.21.
   linuron [CCO-PERI-BAC] <=> linuron [CCO-EXTRACELLULAR]
   Genes: (b0929) or (b2215) or (b0241)

6585. RXN0-7206-CPD-15918//CPD-15918.21.
   3-chloro-4-(3-chloro-2-nitrosophenyl)-1H-pyrrole [CCO-PERI-BAC] <=> 3-chloro-4-(3-chloro-2-nitrosophenyl)-1H-pyrrole [CCO-EXTRACELLULAR]
   Genes: (b0929) or (b2215) or (b0241)

6586. RXN0-7206-CPD-15917//CPD-15917.21.
   N-[2-chloro-6-(4-chloro-1H-pyrrol-3-yl)phenyl]hydroxylamine [CCO-PERI-BAC] <=> N-[2-chloro-6-(4-chloro-1H-pyrrol-3-yl)phenyl]hydroxylamine [CCO-EXTRACELLULAR]
   Genes: (b0929) or (b2215) or (b0241)

6587. RXN0-7206-CPD-15728//CPD-15728.21.
   (R)-dichlorprop [CCO-PERI-BAC] <=> (R)-dichlorprop [CCO-EXTRACELLULAR]
   Genes: (b0929) or (b2215) or (b0241)

6588. RXN0-7206-CPD-15726//CPD-15726.21.
   (S)-dichlorprop [CCO-PERI-BAC] <=> (S)-dichlorprop [CCO-EXTRACELLULAR]
   Genes: (b0929) or (b2215) or (b0241)

6589. RXN0-7206-CPD-15724//CPD-15724.21.
   (S)-mecoprop [CCO-PERI-BAC] <=> (S)-mecoprop [CCO-EXTRACELLULAR]
   Genes: (b0929) or (b2215) or (b0241)

6590. RXN0-7206-CPD-15723//CPD-15723.21.
   (R)-mecoprop [CCO-PERI-BAC] <=> (R)-mecoprop [CCO-EXTRACELLULAR]
   Genes: (b0929) or (b2215) or (b0241)

6591. RXN0-7206-CPD-12776//CPD-12776.21.
   pyrrolnitrin [CCO-PERI-BAC] <=> pyrrolnitrin [CCO-EXTRACELLULAR]
   Genes: (b0929) or (b2215) or (b0241)

6592. RXN0-7206-CPD-12775//CPD-12775.21.
   aminopyrrolnitrin [CCO-PERI-BAC] <=> aminopyrrolnitrin [CCO-EXTRACELLULAR]
   Genes: (b0929) or (b2215) or (b0241)

6593. RXN0-7206-CPD-12774//CPD-12774.21.
   monodechloroaminopyrrolnitrin [CCO-PERI-BAC] <=> monodechloroaminopyrrolnitrin [CCO-EXTRACELLULAR]
   Genes: (b0929) or (b2215) or (b0241)

6594. RXN0-7206-CPD-12078//CPD-12078.21.
   5-chloro-L-tryptophan [CCO-PERI-BAC] <=> 5-chloro-L-tryptophan [CCO-EXTRACELLULAR]
   Genes: (b0929) or (b2215) or (b0241)

6595. RXN0-7206-CPD-11894//CPD-11894.21.
   2-deoxy-5-keto-dihydrostreptosyl-K252c [CCO-PERI-BAC] <=> 2-deoxy-5-keto-dihydrostreptosyl-K252c [CCO-EXTRACELLULAR]
   Genes: (b0929) or (b2215) or (b0241)

6596. RXN0-7206-CPD-11890//CPD-11890.21.
   2-imino-3-(indol-3-yl)propanoate [CCO-PERI-BAC] <=> 2-imino-3-(indol-3-yl)propanoate [CCO-EXTRACELLULAR]
   Genes: (b0929) or (b2215) or (b0241)

6597. RXN0-7206-CPD-11887//CPD-11887.21.
   K252a [CCO-PERI-BAC] <=> K252a [CCO-EXTRACELLULAR]
   Genes: (b0929) or (b2215) or (b0241)

6598. RXN0-7206-CPD-11794//CPD-11794.21.
   6-N-methyl-arcyriaflavin C [CCO-PERI-BAC] <=> 6-N-methyl-arcyriaflavin C [CCO-EXTRACELLULAR]
   Genes: (b0929) or (b2215) or (b0241)

6599. RXN0-7206-CPD-11793//CPD-11793.21.
   arcyriaflavin C [CCO-PERI-BAC] <=> arcyriaflavin C [CCO-EXTRACELLULAR]
   Genes: (b0929) or (b2215) or (b0241)

6600. RXN0-7206-CPD-11792//CPD-11792.21.
   J-109384 [CCO-PERI-BAC] <=> J-109384 [CCO-EXTRACELLULAR]
   Genes: (b0929) or (b2215) or (b0241)

6601. RXN0-7206-CPD-11791//CPD-11791.21.
   J-104303 [CCO-PERI-BAC] <=> J-104303 [CCO-EXTRACELLULAR]
   Genes: (b0929) or (b2215) or (b0241)

6602. RXN0-7206-CPD-11790//CPD-11790.21.
   7-carboxy-K252c [CCO-PERI-BAC] <=> 7-carboxy-K252c [CCO-EXTRACELLULAR]
   Genes: (b0929) or (b2215) or (b0241)

6603. RXN0-7206-CPD-11788//CPD-11788.21.
   7-hydroxy-K252c [CCO-PERI-BAC] <=> 7-hydroxy-K252c [CCO-EXTRACELLULAR]
   Genes: (b0929) or (b2215) or (b0241)

6604. RXN0-7206-CPD-11787//CPD-11787.21.
   arcyriaflavin A [CCO-PERI-BAC] <=> arcyriaflavin A [CCO-EXTRACELLULAR]
   Genes: (b0929) or (b2215) or (b0241)

6605. RXN0-7206-CPD-11786//CPD-11786.21.
   chromopyrrolate [CCO-PERI-BAC] <=> chromopyrrolate [CCO-EXTRACELLULAR]
   Genes: (b0929) or (b2215) or (b0241)

6606. RXN0-7206-CPD-11755//CPD-11755.21.
   dichloro-arcyriaflavin A [CCO-PERI-BAC] <=> dichloro-arcyriaflavin A [CCO-EXTRACELLULAR]
   Genes: (b0929) or (b2215) or (b0241)

6607. RXN0-7206-CPD-11754//CPD-11754.21.
   dichlorochromopyrrolate [CCO-PERI-BAC] <=> dichlorochromopyrrolate [CCO-EXTRACELLULAR]
   Genes: (b0929) or (b2215) or (b0241)

6608. RXN0-7206-CPD-11753//CPD-11753.21.
   3-(7-chloroindol-3-yl)-2-iminopropanoate [CCO-PERI-BAC] <=> 3-(7-chloroindol-3-yl)-2-iminopropanoate [CCO-EXTRACELLULAR]
   Genes: (b0929) or (b2215) or (b0241)

6609. RXN0-7206-CPD-11751//CPD-11751.21.
   7-chloro-L-tryptophan [CCO-PERI-BAC] <=> 7-chloro-L-tryptophan [CCO-EXTRACELLULAR]
   Genes: (b0929) or (b2215) or (b0241)

6610. RXN0-7206-CPD-11248//CPD-11248.21.
   3,6-dichloro-2-methoxybenzoate [CCO-PERI-BAC] <=> 3,6-dichloro-2-methoxybenzoate [CCO-EXTRACELLULAR]
   Genes: (b0929) or (b2215) or (b0241)

6611. RXN0-7206-CPD-11225//CPD-11225.21.
   3,4-dichlorobenzoate-cis-4,5-diol [CCO-PERI-BAC] <=> 3,4-dichlorobenzoate-cis-4,5-diol [CCO-EXTRACELLULAR]
   Genes: (b0929) or (b2215) or (b0241)

6612. RXN0-7206-CPD-11220//CPD-11220.21.
   5-chlorobenzoate-cis-3,4-diol [CCO-PERI-BAC] <=> 5-chlorobenzoate-cis-3,4-diol [CCO-EXTRACELLULAR]
   Genes: (b0929) or (b2215) or (b0241)

6613. RXN0-7206-CPD-10896//CPD-10896.21.
   2,4,5-trichloro-phenoxyacetate [CCO-PERI-BAC] <=> 2,4,5-trichloro-phenoxyacetate [CCO-EXTRACELLULAR]
   Genes: (b0929) or (b2215) or (b0241)

6614. RXN0-7206-CPD-10895//CPD-10895.21.
   2,4,5-trichlorophenol [CCO-PERI-BAC] <=> 2,4,5-trichlorophenol [CCO-EXTRACELLULAR]
   Genes: (b0929) or (b2215) or (b0241)

6615. RXN0-7206-CPD-10870//CPD-10870.21.
   4-chlorophenol [CCO-PERI-BAC] <=> 4-chlorophenol [CCO-EXTRACELLULAR]
   Genes: (b0929) or (b2215) or (b0241)

6616. RXN0-7206-CPD-10868//CPD-10868.21.
   3-chlorophenol [CCO-PERI-BAC] <=> 3-chlorophenol [CCO-EXTRACELLULAR]
   Genes: (b0929) or (b2215) or (b0241)

6617. RXN0-7206-CPD-10866//CPD-10866.21.
   2-chlorophenol [CCO-PERI-BAC] <=> 2-chlorophenol [CCO-EXTRACELLULAR]
   Genes: (b0929) or (b2215) or (b0241)

6618. RXN0-7206-CPD-10865//CPD-10865.21.
   2,6-dichlorophenol [CCO-PERI-BAC] <=> 2,6-dichlorophenol [CCO-EXTRACELLULAR]
   Genes: (b0929) or (b2215) or (b0241)

6619. RXN0-7206-CPD-10864//CPD-10864.21.
   2,3-dichlorophenol [CCO-PERI-BAC] <=> 2,3-dichlorophenol [CCO-EXTRACELLULAR]
   Genes: (b0929) or (b2215) or (b0241)

6620. RXN0-7206-CPD-10862//CPD-10862.21.
   3-chloro-4-hydroxyphenylacetate [CCO-PERI-BAC] <=> 3-chloro-4-hydroxyphenylacetate [CCO-EXTRACELLULAR]
   Genes: (b0929) or (b2215) or (b0241)

6621. RXN0-7206-CPD-10859//CPD-10859.21.
   2,5-dichloro-benzaldehyde [CCO-PERI-BAC] <=> 2,5-dichloro-benzaldehyde [CCO-EXTRACELLULAR]
   Genes: (b0929) or (b2215) or (b0241)

6622. RXN0-7206-CPD-10858//CPD-10858.21.
   2,5-dichloro-benzyl alcohol [CCO-PERI-BAC] <=> 2,5-dichloro-benzyl alcohol [CCO-EXTRACELLULAR]
   Genes: (b0929) or (b2215) or (b0241)

6623. RXN0-7206-CPD-10857//CPD-10857.21.
   3,6-dichloro-4-methyl-cis-1,2-dihydro-1,2-dihydroxycyclohexa-3,5-diene [CCO-PERI-BAC] <=> 3,6-dichloro-4-methyl-cis-1,2-dihydro-1,2-dihydroxycyclohexa-3,5-diene [CCO-EXTRACELLULAR]
   Genes: (b0929) or (b2215) or (b0241)

6624. RXN0-7206-CPD-10856//CPD-10856.21.
   4,6-dichloro-3-methyl-cis-1,2-dihydro-1,2-dihydroxycyclohexa-3,5-diene [CCO-PERI-BAC] <=> 4,6-dichloro-3-methyl-cis-1,2-dihydro-1,2-dihydroxycyclohexa-3,5-diene [CCO-EXTRACELLULAR]
   Genes: (b0929) or (b2215) or (b0241)

6625. RXN0-7206-CPD-10855//CPD-10855.21.
   3,6-dichloro-4-methylcatechol [CCO-PERI-BAC] <=> 3,6-dichloro-4-methylcatechol [CCO-EXTRACELLULAR]
   Genes: (b0929) or (b2215) or (b0241)

6626. RXN0-7206-CPD-10854//CPD-10854.21.
   4,6-dichloro-3-methylcatechol [CCO-PERI-BAC] <=> 4,6-dichloro-3-methylcatechol [CCO-EXTRACELLULAR]
   Genes: (b0929) or (b2215) or (b0241)

6627. RXN0-7206-CPD-10840//CPD-10840.21.
   3,4-dichloro-6-methylcatechol [CCO-PERI-BAC] <=> 3,4-dichloro-6-methylcatechol [CCO-EXTRACELLULAR]
   Genes: (b0929) or (b2215) or (b0241)

6628. RXN0-7206-CPD-10839//CPD-10839.21.
   3,4-dichlorotoluene dihydrodiol [CCO-PERI-BAC] <=> 3,4-dichlorotoluene dihydrodiol [CCO-EXTRACELLULAR]
   Genes: (b0929) or (b2215) or (b0241)

6629. RXN0-7206-CPD-10838//CPD-10838.21.
   3,4-dichlorotoluene [CCO-PERI-BAC] <=> 3,4-dichlorotoluene [CCO-EXTRACELLULAR]
   Genes: (b0929) or (b2215) or (b0241)

6630. RXN0-7206-CPD-10837//CPD-10837.21.
   2,5-dichlorotoluene [CCO-PERI-BAC] <=> 2,5-dichlorotoluene [CCO-EXTRACELLULAR]
   Genes: (b0929) or (b2215) or (b0241)

6631. RXN0-7206-CPD-10836//CPD-10836.21.
   2,4-dichlorotoluene [CCO-PERI-BAC] <=> 2,4-dichlorotoluene [CCO-EXTRACELLULAR]
   Genes: (b0929) or (b2215) or (b0241)

6632. RXN0-7206-CPD-10663//CPD-10663.21.
   5-chlorosalicylate [CCO-PERI-BAC] <=> 5-chlorosalicylate [CCO-EXTRACELLULAR]
   Genes: (b0929) or (b2215) or (b0241)

6633. RXN0-7206-CPD-10660//CPD-10660.21.
   3-chlorobenzaldehyde [CCO-PERI-BAC] <=> 3-chlorobenzaldehyde [CCO-EXTRACELLULAR]
   Genes: (b0929) or (b2215) or (b0241)

6634. RXN0-7206-CPD-10659//CPD-10659.21.
   3-chlorobenzyl alcohol [CCO-PERI-BAC] <=> 3-chlorobenzyl alcohol [CCO-EXTRACELLULAR]
   Genes: (b0929) or (b2215) or (b0241)

6635. RXN0-7206-CPD-10654//CPD-10654.21.
   3-chlorotoluene [CCO-PERI-BAC] <=> 3-chlorotoluene [CCO-EXTRACELLULAR]
   Genes: (b0929) or (b2215) or (b0241)

6636. RXN0-7206-CPD-10650//CPD-10650.21.
   3-chloro-5-methylcatechol [CCO-PERI-BAC] <=> 3-chloro-5-methylcatechol [CCO-EXTRACELLULAR]
   Genes: (b0929) or (b2215) or (b0241)

6637. RXN0-7206-CPD-10629//CPD-10629.21.
   3,4,5-trichlorocatechol [CCO-PERI-BAC] <=> 3,4,5-trichlorocatechol [CCO-EXTRACELLULAR]
   Genes: (b0929) or (b2215) or (b0241)

6638. RXN0-7206-CPD-10626//CPD-10626.21.
   4,5-dichlorobenzene-1,2-diol [CCO-PERI-BAC] <=> 4,5-dichlorobenzene-1,2-diol [CCO-EXTRACELLULAR]
   Genes: (b0929) or (b2215) or (b0241)

6639. RXN0-7206-CPD-10624//CPD-10624.21.
   1,2-dichlorobenzene dihydrodiol [CCO-PERI-BAC] <=> 1,2-dichlorobenzene dihydrodiol [CCO-EXTRACELLULAR]
   Genes: (b0929) or (b2215) or (b0241)

6640. RXN0-7206-CPD-10622//CPD-10622.21.
   3,4,6-trichlorocatechol [CCO-PERI-BAC] <=> 3,4,6-trichlorocatechol [CCO-EXTRACELLULAR]
   Genes: (b0929) or (b2215) or (b0241)

6641. RXN0-7206-CPD-10620//CPD-10620.21.
   1,2,4,5-tetrachlorobenzene [CCO-PERI-BAC] <=> 1,2,4,5-tetrachlorobenzene [CCO-EXTRACELLULAR]
   Genes: (b0929) or (b2215) or (b0241)

6642. RXN0-7206-CPD-10619//CPD-10619.21.
   5-chloro-3,5-cyclohexadiene-l,2-diol-1-carboxylate [CCO-PERI-BAC] <=> 5-chloro-3,5-cyclohexadiene-l,2-diol-1-carboxylate [CCO-EXTRACELLULAR]
   Genes: (b0929) or (b2215) or (b0241)

6643. RXN0-7206-CPD-10618//CPD-10618.21.
   3-chloro-3,5-cyclohexadiene-l,2-diol-1-carboxylate [CCO-PERI-BAC] <=> 3-chloro-3,5-cyclohexadiene-l,2-diol-1-carboxylate [CCO-EXTRACELLULAR]
   Genes: (b0929) or (b2215) or (b0241)

6644. RXN0-7206-CPD-10616//CPD-10616.21.
   5-chloro-3-methylcatechol [CCO-PERI-BAC] <=> 5-chloro-3-methylcatechol [CCO-EXTRACELLULAR]
   Genes: (b0929) or (b2215) or (b0241)

6645. RXN0-7206-CPD-10609//CPD-10609.21.
   3-chlorobenzene dihydrodiol [CCO-PERI-BAC] <=> 3-chlorobenzene dihydrodiol [CCO-EXTRACELLULAR]
   Genes: (b0929) or (b2215) or (b0241)

6646. RXN0-7206-CPD-10604//CPD-10604.21.
   3,5-dichloro-cis-1,2-dihydroxycyclohexa-3,5-diene [CCO-PERI-BAC] <=> 3,5-dichloro-cis-1,2-dihydroxycyclohexa-3,5-diene [CCO-EXTRACELLULAR]
   Genes: (b0929) or (b2215) or (b0241)

6647. RXN0-7206-CPD-10603//CPD-10603.21.
   1,3-dichlorobenzene [CCO-PERI-BAC] <=> 1,3-dichlorobenzene [CCO-EXTRACELLULAR]
   Genes: (b0929) or (b2215) or (b0241)

6648. RXN0-7206-CPD-10576//CPD-10576.21.
   4-chlorosalicylate [CCO-PERI-BAC] <=> 4-chlorosalicylate [CCO-EXTRACELLULAR]
   Genes: (b0929) or (b2215) or (b0241)

6649. RXN0-7206-36-DICHLOROCATECHOL//36-DICHLOROCATECHOL.41.
   3,6-dichlorocatechol [CCO-PERI-BAC] <=> 3,6-dichlorocatechol [CCO-EXTRACELLULAR]
   Genes: (b0929) or (b2215) or (b0241)

6650. RXN0-7206-35-DICHLOROCATECHOL//35-DICHLOROCATECHOL.41.
   3,5-dichlorocatechol [CCO-PERI-BAC] <=> 3,5-dichlorocatechol [CCO-EXTRACELLULAR]
   Genes: (b0929) or (b2215) or (b0241)

6651. RXN0-7206-25-DICHLOROPHENOL//25-DICHLOROPHENOL.37.
   2,5-dichlorophenol [CCO-PERI-BAC] <=> 2,5-dichlorophenol [CCO-EXTRACELLULAR]
   Genes: (b0929) or (b2215) or (b0241)

6652. RXN0-7206-24-DICHLOROPHENOL//24-DICHLOROPHENOL.37.
   2,4-dichlorophenol [CCO-PERI-BAC] <=> 2,4-dichlorophenol [CCO-EXTRACELLULAR]
   Genes: (b0929) or (b2215) or (b0241)

6653. RXN0-7206-14-DICHLOROBENZENE//14-DICHLOROBENZENE.39.
   1,4-dichlorobenzene [CCO-PERI-BAC] <=> 1,4-dichlorobenzene [CCO-EXTRACELLULAR]
   Genes: (b0929) or (b2215) or (b0241)

6654. RXN0-7206-CPD-18089//CPD-18089.21.
   2,4-dichlorobenzoate [CCO-PERI-BAC] <=> 2,4-dichlorobenzoate [CCO-EXTRACELLULAR]
   Genes: (b0929) or (b2215) or (b0241)

6655. RXN0-7206-CPD-11224//CPD-11224.21.
   3,4-dichlorobenzoate [CCO-PERI-BAC] <=> 3,4-dichlorobenzoate [CCO-EXTRACELLULAR]
   Genes: (b0929) or (b2215) or (b0241)

6656. RXN0-7206-CPD-10860//CPD-10860.21.
   2,5-dichlorobenzoate [CCO-PERI-BAC] <=> 2,5-dichlorobenzoate [CCO-EXTRACELLULAR]
   Genes: (b0929) or (b2215) or (b0241)

6657. RXN0-7206-S-4-BROMOPHENYL-MERCAPTOPYRUVATE//S-4-BROMOPHENYL-MERCAPTOPYRUVATE.67.
   S-(4-bromophenyl)-mercaptopyruvate [CCO-PERI-BAC] <=> S-(4-bromophenyl)-mercaptopyruvate [CCO-EXTRACELLULAR]
   Genes: (b0929) or (b2215) or (b0241)

6658. RXN0-7206-S-4-BROMOPHENYL-L-CYSTEINE//S-4-BROMOPHENYL-L-CYSTEINE.55.
   S-(4-bromophenyl)-L-cysteine [CCO-PERI-BAC] <=> S-(4-bromophenyl)-L-cysteine [CCO-EXTRACELLULAR]
   Genes: (b0929) or (b2215) or (b0241)

6659. RXN0-7206-CPD1G-159//CPD1G-159.21.
   monobromobimane [CCO-PERI-BAC] <=> monobromobimane [CCO-EXTRACELLULAR]
   Genes: (b0929) or (b2215) or (b0241)

6660. RXN0-7206-CPD0-1576//CPD0-1576.21.
   N10-(bromoacetyl)-5,8-dideazafolate [CCO-PERI-BAC] <=> N10-(bromoacetyl)-5,8-dideazafolate [CCO-EXTRACELLULAR]
   Genes: (b0929) or (b2215) or (b0241)

6661. RXN0-7206-CPD0-1326//CPD0-1326.21.
   p-(bromoacetamido)phenyl uridyl pyrophosphate [CCO-PERI-BAC] <=> p-(bromoacetamido)phenyl uridyl pyrophosphate [CCO-EXTRACELLULAR]
   Genes: (b0929) or (b2215) or (b0241)

6662. RXN0-7206-CPD0-1269//CPD0-1269.21.
   4-bromoisophthalate [CCO-PERI-BAC] <=> 4-bromoisophthalate [CCO-EXTRACELLULAR]
   Genes: (b0929) or (b2215) or (b0241)

6663. RXN0-7206-CPD-18749//CPD-18749.21.
   4-bromophenol [CCO-PERI-BAC] <=> 4-bromophenol [CCO-EXTRACELLULAR]
   Genes: (b0929) or (b2215) or (b0241)

6664. RXN0-7206-CPD-1621//CPD-1621.19.
   4-bromoresorcinol [CCO-PERI-BAC] <=> 4-bromoresorcinol [CCO-EXTRACELLULAR]
   Genes: (b0929) or (b2215) or (b0241)

6665. RXN0-7206-CPD-11246//CPD-11246.21.
   3-bromogentisate [CCO-PERI-BAC] <=> 3-bromogentisate [CCO-EXTRACELLULAR]
   Genes: (b0929) or (b2215) or (b0241)

6666. RXN0-7206-CPD-11238//CPD-11238.21.
   2-bromobenzoate [CCO-PERI-BAC] <=> 2-bromobenzoate [CCO-EXTRACELLULAR]
   Genes: (b0929) or (b2215) or (b0241)

6667. RXN0-7206-CPD-11213//CPD-11213.21.
   4-bromobenzoate [CCO-PERI-BAC] <=> 4-bromobenzoate [CCO-EXTRACELLULAR]
   Genes: (b0929) or (b2215) or (b0241)

6668. RXN0-7206-CPD-10867//CPD-10867.21.
   2-bromo-4-chlorophenol [CCO-PERI-BAC] <=> 2-bromo-4-chlorophenol [CCO-EXTRACELLULAR]
   Genes: (b0929) or (b2215) or (b0241)

6669. RXN0-7206-BROMOBENZENE//BROMOBENZENE.27.
   bromobenzene [CCO-PERI-BAC] <=> bromobenzene [CCO-EXTRACELLULAR]
   Genes: (b0929) or (b2215) or (b0241)

6670. RXN0-7206-35-DIBROMO-4-HYDROXYBENZONITRILE//35-DIBROMO-4-HYDROXYBENZONITRILE.67.
   3,5-dibromo-4-hydroxybenzonitrile [CCO-PERI-BAC] <=> 3,5-dibromo-4-hydroxybenzonitrile [CCO-EXTRACELLULAR]
   Genes: (b0929) or (b2215) or (b0241)

6671. RXN0-7206-35-DIBROMO-4-HYDROXY-BENZOATE//35-DIBROMO-4-HYDROXY-BENZOATE.61.
   3,5-dibromo-4-hydroxybenzoate [CCO-PERI-BAC] <=> 3,5-dibromo-4-hydroxybenzoate [CCO-EXTRACELLULAR]
   Genes: (b0929) or (b2215) or (b0241)

6672. RXN0-7206-2-BROMOPORPHOBILINOGEN//2-BROMOPORPHOBILINOGEN.47.
   2-bromoporphobilinogen [CCO-PERI-BAC] <=> 2-bromoporphobilinogen [CCO-EXTRACELLULAR]
   Genes: (b0929) or (b2215) or (b0241)

6673. RXN0-7206-CPD0-1314//CPD0-1314.21.
   uridine-5'-diphosphate bromoacetol [CCO-PERI-BAC] <=> uridine-5'-diphosphate bromoacetol [CCO-EXTRACELLULAR]
   Genes: (b0929) or (b2215) or (b0241)

6674. RXN0-7206-CPD-11218//CPD-11218.21.
   4-bromobenzoyl-CoA [CCO-PERI-BAC] <=> 4-bromobenzoyl-CoA [CCO-EXTRACELLULAR]
   Genes: (b0929) or (b2215) or (b0241)

6675. RXN0-7206-CPD-623//CPD-623.17.
   resorcinol [CCO-PERI-BAC] <=> resorcinol [CCO-EXTRACELLULAR]
   Genes: (b0929) or (b2215) or (b0241)

6676. RXN0-7206-NOREPINEPHRINE//NOREPINEPHRINE.31.
   (R)-noradrenaline [CCO-PERI-BAC] <=> (R)-noradrenaline [CCO-EXTRACELLULAR]
   Genes: (b0929) or (b2215) or (b0241)

6677. RXN0-7206-L-EPINEPHRINE//L-EPINEPHRINE.29.
   (R)-adrenaline [CCO-PERI-BAC] <=> (R)-adrenaline [CCO-EXTRACELLULAR]
   Genes: (b0929) or (b2215) or (b0241)

6678. RXN0-7206-DOPAMINE//DOPAMINE.19.
   dopamine [CCO-PERI-BAC] <=> dopamine [CCO-EXTRACELLULAR]
   Genes: (b0929) or (b2215) or (b0241)

6679. RXN0-7206-DIHYDROXYPHENYLGLYCOLALDEHYDE//DIHYDROXYPHENYLGLYCOLALDEHYDE.61.
   3,4-dihydroxyphenylglycolaldehyde [CCO-PERI-BAC] <=> 3,4-dihydroxyphenylglycolaldehyde [CCO-EXTRACELLULAR]
   Genes: (b0929) or (b2215) or (b0241)

6680. RXN0-7206-CPD-782//CPD-782.17.
   3,4-dihydroxyphenylacetate [CCO-PERI-BAC] <=> 3,4-dihydroxyphenylacetate [CCO-EXTRACELLULAR]
   Genes: (b0929) or (b2215) or (b0241)

6681. RXN0-7206-CPD-12632//CPD-12632.21.
   8'-(3,4-dihydroxy-5-alkenyl)phenyl-3-[9'E,11'E,13'Z-pentadecatrienyl]catechol [CCO-PERI-BAC] <=> 8'-(3,4-dihydroxy-5-alkenyl)phenyl-3-[9'E,11'E,13'Z-pentadecatrienyl]catechol [CCO-EXTRACELLULAR]
   Genes: (b0929) or (b2215) or (b0241)

6682. RXN0-7206-CPD-11879//CPD-11879.21.
   3,4-dihydroxymandelate [CCO-PERI-BAC] <=> 3,4-dihydroxymandelate [CCO-EXTRACELLULAR]
   Genes: (b0929) or (b2215) or (b0241)

6683. RXN0-7206-CPD-11878//CPD-11878.21.
   3,4-dihydroxyphenylglycol [CCO-PERI-BAC] <=> 3,4-dihydroxyphenylglycol [CCO-EXTRACELLULAR]
   Genes: (b0929) or (b2215) or (b0241)

6684. RXN0-7206-CPD-111//CPD-111.17.
   3-methylcatechol [CCO-PERI-BAC] <=> 3-methylcatechol [CCO-EXTRACELLULAR]
   Genes: (b0929) or (b2215) or (b0241)

6685. RXN0-7206-CIS-12-DIHYDRO-3-ETHYLCATECHOL//CIS-12-DIHYDRO-3-ETHYLCATECHOL.63.
   cis-1,2-dihydro-3-ethylcatechol [CCO-PERI-BAC] <=> cis-1,2-dihydro-3-ethylcatechol [CCO-EXTRACELLULAR]
   Genes: (b0929) or (b2215) or (b0241)

6686. RXN0-7206-CATECHOL//CATECHOL.19.
   catechol [CCO-PERI-BAC] <=> catechol [CCO-EXTRACELLULAR]
   Genes: (b0929) or (b2215) or (b0241)

6687. RXN0-7206-BIPHENYL-23-DIOL//BIPHENYL-23-DIOL.35.
   biphenyl-2,3-diol [CCO-PERI-BAC] <=> biphenyl-2,3-diol [CCO-EXTRACELLULAR]
   Genes: (b0929) or (b2215) or (b0241)

6688. RXN0-7206-4-METHYLCATECHOL//4-METHYLCATECHOL.35.
   4-methylcatechol [CCO-PERI-BAC] <=> 4-methylcatechol [CCO-EXTRACELLULAR]
   Genes: (b0929) or (b2215) or (b0241)

6689. RXN0-7206-3-ETHYLCATECHOL//3-ETHYLCATECHOL.33.
   3-ethylcatechol [CCO-PERI-BAC] <=> 3-ethylcatechol [CCO-EXTRACELLULAR]
   Genes: (b0929) or (b2215) or (b0241)

6690. RXN0-7206-3-4-DIHYDROXYBENZOATE//3-4-DIHYDROXYBENZOATE.45.
   protocatechuate [CCO-PERI-BAC] <=> protocatechuate [CCO-EXTRACELLULAR]
   Genes: (b0929) or (b2215) or (b0241)

6691. RXN0-7206-3-2-CARBOXYPHENYLCATECHOL//3-2-CARBOXYPHENYLCATECHOL.53.
   3-2-carboxyphenylcatechol [CCO-PERI-BAC] <=> 3-2-carboxyphenylcatechol [CCO-EXTRACELLULAR]
   Genes: (b0929) or (b2215) or (b0241)

6692. RXN0-7206-2-3-DIHYDROXYBENZOATE//2-3-DIHYDROXYBENZOATE.45.
   2,3-dihydroxybenzoate [CCO-PERI-BAC] <=> 2,3-dihydroxybenzoate [CCO-EXTRACELLULAR]
   Genes: (b0929) or (b2215) or (b0241)

6693. RXN0-7206-CPD-10418//CPD-10418.21.
   4-sulfocatechol [CCO-PERI-BAC] <=> 4-sulfocatechol [CCO-EXTRACELLULAR]
   Genes: (b0929) or (b2215) or (b0241)

6694. RXN0-7206-3-SULFOCATECHOL//3-SULFOCATECHOL.33.
   3-sulfocatechol [CCO-PERI-BAC] <=> 3-sulfocatechol [CCO-EXTRACELLULAR]
   Genes: (b0929) or (b2215) or (b0241)

6695. RXN0-7206-CPD-9142//CPD-9142.19.
   3-methyl-4-nitrocatechol [CCO-PERI-BAC] <=> 3-methyl-4-nitrocatechol [CCO-EXTRACELLULAR]
   Genes: (b0929) or (b2215) or (b0241)

6696. RXN0-7206-CPD-18109//CPD-18109.21.
   4-methyl-3-nitrocatechol [CCO-PERI-BAC] <=> 4-methyl-3-nitrocatechol [CCO-EXTRACELLULAR]
   Genes: (b0929) or (b2215) or (b0241)

6697. RXN0-7206-L-DIHYDROXY-PHENYLALANINE//L-DIHYDROXY-PHENYLALANINE.53.
   L-dopa [CCO-PERI-BAC] <=> L-dopa [CCO-EXTRACELLULAR]
   Genes: (b0929) or (b2215) or (b0241)

6698. RXN0-7206-CPD-13901//CPD-13901.21.
   4-[(1Z)-3-carboxylato-3-oxoprop-1-en-1-yl]-2,3-dihydro-1H-pyrrole-2-carboxylate [CCO-PERI-BAC] <=> 4-[(1Z)-3-carboxylato-3-oxoprop-1-en-1-yl]-2,3-dihydro-1H-pyrrole-2-carboxylate [CCO-EXTRACELLULAR]
   Genes: (b0929) or (b2215) or (b0241)

6699. RXN0-7206-CPD-9987//CPD-9987.19.
   agrobactin [CCO-PERI-BAC] <=> agrobactin [CCO-EXTRACELLULAR]
   Genes: (b0929) or (b2215) or (b0241)

6700. RXN0-7206-CPD-9985//CPD-9985.19.
   petrobactin [CCO-PERI-BAC] <=> petrobactin [CCO-EXTRACELLULAR]
   Genes: (b0929) or (b2215) or (b0241)

6701. RXN0-7206-CPD-9984//CPD-9984.19.
   bacillibactin [CCO-PERI-BAC] <=> bacillibactin [CCO-EXTRACELLULAR]
   Genes: (b0929) or (b2215) or (b0241)

6702. RXN0-7206-CPD-2002//CPD-2002.19.
   vibriobactin [CCO-PERI-BAC] <=> vibriobactin [CCO-EXTRACELLULAR]
   Genes: (b0929) or (b2215) or (b0241)

6703. RXN0-7206-CPD-18044//CPD-18044.21.
   myristoylated pyoverdine intermediate [CCO-PERI-BAC] <=> myristoylated pyoverdine intermediate [CCO-EXTRACELLULAR]
   Genes: (b0929) or (b2215) or (b0241)

6704. RXN0-7206-CPD-18043//CPD-18043.21.
   pyoverdine biosynthetic intermediate [CCO-PERI-BAC] <=> pyoverdine biosynthetic intermediate [CCO-EXTRACELLULAR]
   Genes: (b0929) or (b2215) or (b0241)

6705. RXN0-7206-CPD-12098//CPD-12098.21.
   ferribactin [CCO-PERI-BAC] <=> ferribactin [CCO-EXTRACELLULAR]
   Genes: (b0929) or (b2215) or (b0241)

6706. RXN0-7206-CPD-12096//CPD-12096.21.
   pyoverdine I [CCO-PERI-BAC] <=> pyoverdine I [CCO-EXTRACELLULAR]
   Genes: (b0929) or (b2215) or (b0241)

6707. RXN0-7206-CPD-9598//CPD-9598.19.
   dimeric urushiol peroxide [CCO-PERI-BAC] <=> dimeric urushiol peroxide [CCO-EXTRACELLULAR]
   Genes: (b0929) or (b2215) or (b0241)

6708. RXN0-7206-CPD-9593//CPD-9593.19.
   urushiol III [CCO-PERI-BAC] <=> urushiol III [CCO-EXTRACELLULAR]
   Genes: (b0929) or (b2215) or (b0241)

6709. RXN0-7206-CPD-12622//CPD-12622.21.
   dimeric urushiol [CCO-PERI-BAC] <=> dimeric urushiol [CCO-EXTRACELLULAR]
   Genes: (b0929) or (b2215) or (b0241)

6710. RXN0-7206-CPD-12620//CPD-12620.21.
   3-[(8Z,11E,13Z)-pentadeca-8,11,13-trien-1-yl] )catechol [CCO-PERI-BAC] <=> 3-[(8Z,11E,13Z)-pentadeca-8,11,13-trien-1-yl] )catechol [CCO-EXTRACELLULAR]
   Genes: (b0929) or (b2215) or (b0241)

6711. RXN0-7206-CPD-12665//CPD-12665.21.
   2,5-dihydroxybenzoate 5-O-beta-D-glucoside [CCO-PERI-BAC] <=> 2,5-dihydroxybenzoate 5-O-beta-D-glucoside [CCO-EXTRACELLULAR]
   Genes: (b0929) or (b2215) or (b0241)